AGORA2 Clostridium butyricum 5521, a genome-scale metabolic model of Clostridium butyricum 5521: subsystems with one or two reactions

Chlorocyclohexane and chlorobenzene degradation
1. 2-chloro-2,5-dihydro-5-oxofuran-2-acetate lyase (decyclizing) (2CLDHOFAL)
   2-Chloro-cis,cis-muconate + proton ⇌ Hydrochloric Acid + trans-4-Carboxymethylenebut-2-en-4-olide  (cytosol)
   Genes: WP_003414269.1
2. (2R)-2-chloro-2,5-dihydro-5-oxofuran-2-acetate lyase (ring-opening) (2RCDHOFAL)
   2-Chloro-2,5-dihydro-5-oxofuran-2-acetate ⇌ 3-Chloro-cis,cis-muconate + proton  (cytosol)
   Genes: WP_003414269.1

Tropane, piperidine and pyridine alkaloid biosynthesis
1. acetyl-CoA:pseudotropine O-acetyltransferase (ACCOAOAT)
   Acetyl-CoA + Pseudotropine ⇌ Acetylpseudotropine + Coenzyme A  (cytosol)
   Genes: CBY_RS14655 or ptb
2. acyl-CoA:pseudotropine O-acyltransferase (ACOAOAT)
   Acyl coenzyme A + Pseudotropine ⇌ Coenzyme A + proton + O-Acylpseudotropine  (cytosol)
   Genes: CBY_RS14655 or ptb

Phosphonate and phosphinate metabolism
1. 2 aminoethylphosphonate pyruvate transaminase (AEPPT), EC 2.6.1.37
   (2-Aminoethyl)phosphonate + Pyruvate → L-alanine + Phosphonoacetaldehyde  (cytosol)
   Genes: CBY_RS07415 or CBY_RS09155 or CBY_RS09140

Indole alkaloid biosynthesis
1. 17-O-acetylnorajmaline:NADP+ oxidoreductase (ANOR)
   17-O-Acetylnorajmaline + Nicotinamide adenine dinucleotide phosphate ⇌ 1,2-Dihydrovomilenine + 2 proton + Nicotinamide adenine dinucleotide phosphate - reduced  (cytosol)
   Genes: WP_003407025.1

Atrazine degradation
1. biuret amidohydrolase (BUAMDH)
   Biuret + Water ⇌ Allophanate + Ammonium  (cytosol)
   Genes: FF104_RS18355 or CBY_RS17700 or def or CBY_RS20275
2. Biuret amidohydrolase (BURTADH)
   Biuret + Water + proton ⇌ Carbon dioxide + Ammonium + Urea  (cytosol)
   Genes: CBY_RS20275 or CBY_RS17700 or def or FF104_RS18355

C5-branched dibasic acid metabolism
1. (3S)-citryl-CoA oxaloacetate-lyase (acetyl-CoA-forming) (CCOAOAAL)
   (3S)-Citryl-CoA ⇌ Acetyl-CoA + proton + Oxaloacetate  (cytosol)
   Genes: CBY_RS07045 or mltG

Benzoate degradation
1. 4-Carboxy-2-hydroxymuconate semialdehyde Hydrolase (CHMSAH)
   4-Carboxy-2-hydroxymuconate semialdehyde + Water ⇌ 4-Carboxy-2-oxo-4-pentenoate + Formate + proton  (cytosol)
   Genes: CBY_RS02200
2. 4-carboxymuconolactone decarboxylase (CMLDC), EC 4.1.1.44
   2-Carboxy-2,5-dihydro-5-oxofuran-2-acetate + proton → 5-Oxo-4,5-dihydrofuran-2-acetate + Carbon dioxide  (cytosol)
   Genes: (CBY_RS00365 or WP_003406353.1 or CBY_RS13985) or WP_003414706.1

Toluene degradation
1. 4-Carboxymethyl-4-methylbut-2-en-1,4-olide methylmutase (CMMBMM)
   4-Methylmuconolactone ⇌ 3-Methylmuconolactone  (cytosol)
   Genes: purE

Polyketide sugar unit biosynthesis
1. CDP-4-dehydro-3,6-dideoxy-D-glucose:NAD+ 3-oxydoreductase (DHDDOGOR)
   CDP-4-dehydro-3-6-dideoxy-D-glucose + Water + Nicotinamide adenine dinucleotide ⇌ CDP-4-dehydro-6-deoxy-D-glucose + proton + Nicotinamide adenine dinucleotide - reduced  (cytosol)
   Genes: WP_003415410.1 or WP_003409130.1
2. CDP-4-dehydro-3,6-dideoxy-D-glucose:NADP+ 3-oxydoreductase (DHDGOR)
   CDP-4-dehydro-3-6-dideoxy-D-glucose + Water + Nicotinamide adenine dinucleotide phosphate ⇌ CDP-4-dehydro-6-deoxy-D-glucose + proton + Nicotinamide adenine dinucleotide phosphate - reduced  (cytosol)
   Genes: WP_003415410.1 or WP_003409130.1

Nicotine degradation
1. 2,6-dihydroxypseudooxynicotine hydrolase (DHPONHL)
   2,6-Dihydroxypseudooxynicotine + Water ⇌ 2,6-Dihydroxypyridine + 4-Methylaminobutyrate + proton  (cytosol)
   Genes: CBY_RS02200

Heparan sulfate degradation
1. B-galactosidase (Lactulose) (GALASE_LACTL)
   Water + Lactulose → D-Fructose + D-Galactose  (cytosol)
   Genes: 447214.4.1641_16.peg or 447214.4.1646_12.peg

tRNA Charging
1. glutamyl-tRNA reductase (GLUTRR), EC 1.2.1.70
   L-Glutamyl-tRNA(Glu) + proton + Nicotinamide adenine dinucleotide phosphate - reduced → L-Glutamate 1-semialdehyde + Nicotinamide adenine dinucleotide phosphate + tRNA (Glu)  (cytosol)
   Genes: WP_003406974.1 or CBY_RS02380
2. Glutamyl-tRNA synthetase (GLUTRS), EC 6.1.1.17
   ATP + L-glutamate + tRNA (Glu) → AMP + L-Glutamyl-tRNA(Glu) + Diphosphate  (cytosol)

Tetrahydrobiopterin metabolism
1. GTP Cyclohydrolase I (GTPCI), EC 3.5.4.16
   GTP + Water → 7,8-dihydroneopterin 3-triphosphate(4-) + Formate + proton  (cytosol)
   Genes: CBY_RS01845 or (CBY_RS02270 or WP_003407007.1)
2. 6-Pyruvoyltetrahydropterin Synthase (PTHPS), EC 4.2.3.12
   7,8-dihydroneopterin 3-triphosphate(4-) → 6-pyruvoyl-5,6,7,8-tetrahydropterin + triphosphate(5-)  (cytosol)
   Genes: WP_003406802.1

Xylene degradation
1. 2-Hydroxy-6-oxo-7-methylocta-2,4-dienoate acylhydrolase (HMODAH)
   2-Hydroxy-6-oxo-7-methylocta-2,4-dienoate + Water ⇌ proton + Isobutyrate, 2-Methylpropanoate + 2-Oxopent-4-enoate  (cytosol)
   Genes: CBY_RS02200
2. 2-hydroxymuconic semi-aldehyde (m-xylene) (HMSALD)
   Acetate + proton + 2-Oxopent-4-enoate ⇌ 2-Hydroxy-6-oxo-hept-2,4-dienoate + Water  (cytosol)
   Genes: CBY_RS02200

Glycosphingolipid metabolism
1. Beta-Galactosidase (HMR_0819), EC 3.2.1.23
   gibberellin A1(1-) + Water → GA2 + D-Galactose  (cytosol)
   Genes: WP_035789674.1 or CBY_RS08250 or CBY_RS08275 or WP_003408356.1 or CBY_RS17620

Arachidonic acid metabolism
1. Glutathione Peroxidase (HMR_0960), EC 1.11.1.9
   5(S)-HPETE(1-) + 2 Reduced glutathione → 5(S)-HETE + Oxidized glutathione + Water  (cytosol)
   Genes: WP_003411453.1 or WP_003411462.1

Bile acid synthesis
1. Propanoyl Coenzyme A C-Acyltransferase cytosolic (HMR_1710c)
   3a,7a-Dihydroxy-5b-24-oxocholestanoyl-CoA + Coenzyme A → chenodeoxycholoyl coenzyme a + Propanoyl-CoA  (cytosol)
   Genes: WP_003407907.1 or CBY_RS05510 or CBY_RS14030 or WP_003410662.1
2. Alcohol Dehydrogenase Bile Acid Biosynthesis (r0739)
   Nicotinamide adenine dinucleotide + 5beta-cholestane-3alpha,7alpha,26-triol ⇌ proton + Nicotinamide adenine dinucleotide - reduced + 3alpha,7alpha-dihydroxy-5beta-cholestan-26-al  (cytosol)
   Genes: FF104_RS06745 or WP_003413319.1 or CBY_RS11550 or CBY_RS11465 or WP_003411579.1

Biosynthesis of siderophore group nonribosomal peptides
1. isochorismatase (ICHORT), EC 3.3.2.1
   Water + Isochorismate → 2,3-Dihydro-2,3-dihydroxybenzoate + Pyruvate  (cytosol)
   Genes: CBY_RS19215 or CBY_RS01720 or WP_003406812.1
2. Isochorismate pyruvate-lyase (salicylate-forming) (SALCS2), EC 4.1.99.-
   Isochorismate → Pyruvate + Salicylic acid, o-Hydroxybenzoic acid  (cytosol)
   Genes: WP_003414840.1 or CBY_RS06095

Taurine and hypotaurine metabolism
1. 3-Sulfoalanine Carboxy-Lyase (LCYSTCBOXL), EC 4.1.1.15, 4.1.1.29
   L-cysteate(1-) + proton → Carbon dioxide + Taurine  (cytosol)
   Genes: CBY_RS08195 or WP_042264827.1
2. L-arginine:taurine amidinotransferase (TAUAT)
   L-arginine + Taurine ⇌ Ornithine + Taurocyamine  (cytosol)
   Genes: CBY_RS17875 or CBY_RS13880 or CBY_RS05250 or CBY_RS02120 or WP_003407871.1 or CBY_RS16505

Histone phosphorylation
1. [Protein]-L-serine epimerase (LSERE)
   Protein serine ⇌ [Protein]-D-serine  (cytosol)
   Genes: WP_003412198.1 or CBY_RS18585
2. ATP:protein-L-histidine N(pi)-phosphotransferase (PHPT)
   ATP + Protein histidine → ADP + proton + Protein N-pros-phosphohistidine  (cytosol)
   Genes: CBY_RS03925 or FF104_RS05600

Limonene and pinene degradation
1. cis-2-Methyl-5-isopropylhexa-2,5-dienal dehydrogenase (MIPHDDH)
   cis-2-Methyl-5-isopropylhexa-2,5-dienal + Water + Nicotinamide adenine dinucleotide ⇌ cis-2-Methyl-5-isopropylhexa-2,5-dienoic acid + 2 proton + Nicotinamide adenine dinucleotide - reduced  (cytosol)
   Genes: CBY_RS00210 or WP_003406245.1
2. trans-2-Methyl-5-isopropylhexa-2,5-dienal dehydrogenase (TMIPHDH)
   Water + Nicotinamide adenine dinucleotide + trans-2-Methyl-5-isopropylhexa-2,5-dienal ⇌ 2 proton + Nicotinamide adenine dinucleotide - reduced + trans-2-Methyl-5-isopropylhexa-2,5-dienoic acid  (cytosol)
   Genes: CBY_RS00210 or WP_003406245.1

Primary amine metabolism
1. N-Methyl-2-oxoglutaramate methylamidohydrolase (MOGMAH)
   Water + N-Methyl-2-oxoglutaramate ⇌ 2-Oxoglutarate + methylammonium  (cytosol)
   Genes: WP_003412504.1 or FF104_RS10440

Naphthalene degradation
1. Spore photoproduct lyase (EC 4.1.99.-) (NP2MSUCCS)
   2-Methylnaphthalene + Fumarate → Naphthyl-2-methyl-succinic acid  (cytosol)
   Genes: CBY_RS06095 or WP_003414840.1
2. Acetyl-CoA:acetoacetyl-CoA transferase, alpha subunit (EC 2.8.3.8) (SNCOAT), EC 2.8.3.-
   Naphthyl-2-methyl-succinic acid + Succinyl-CoA ⇌ Naphthyl-2-methyl-succinyl-CoA + Succinate  (cytosol)
   Genes: (CBY_RS01550 or CBY_RS20220) and unknown gene

Oxalate metabolism
1. Oxalate:CoA ligase (AMP-forming) (OXACOAL), EC 6.2.1.8
   ATP + Coenzyme A + proton + oxalate(2-) ⇌ AMP + oxalyl-CoA + Diphosphate  (cytosol)
   Genes: CBY_RS02215

Cyanoamino acid metabolism
1. (Z)-phenylacetaldehyde-oxime hydro-lyase (PACALDOHL)
   (Z)-Phenylacetaldehyde oxime ⇌ Benzyl cyanide + Water  (cytosol)
   Genes: WP_003410553.1 or CBY_RS14190

Aminophosphonate metabolism
1. phosphonoacetaldehyde hydrolase (PACTH), EC 3.11.1.1
   Water + Phosphonoacetaldehyde → Acetaldehyde + hydrogenphosphate  (cytosol)
   Genes: CBY_RS07420 or WP_003408059.1

CoA catabolism
1. (R)-Pantetheine Amidohydrolase (PNTEH), EC 3.5.1.92
   Water + pantetheine → cysteaminium + (R)-Pantothenate  (cytosol)
   Genes: WP_003410977.1 or FF104_RS16510 or WP_003409035.1

Oxidative phosphorylation
1. Inorganic Diphosphatase (PPA), EC 3.6.1.1
   Water + Diphosphate → proton + 2 hydrogenphosphate  (cytosol)
   Genes: CBY_RS09485 or WP_003408843.1

Others
1. NADPH protein-disulfide oxidoreductase (PRODTHLOX)
   Nicotinamide adenine dinucleotide phosphate + Protein dithiol ⇌ proton + Nicotinamide adenine dinucleotide phosphate - reduced + Protein disulfide  (cytosol)
   Genes: CBY_RS00060
2. triphosphoribosyl-dephospho-CoA synthase (TPRDPCOAS)
   ATP + Dephospho-CoA + proton ⇌ Adenine + 2-(5-triphosphoribosyl)-3-dephospho-CoA  (cytosol)
   Genes: CBY_RS19525 or upp or CBY_RS07695

Isoquinoline alkaloid biosynthesis
1. (R)-reticuline:NADP+ oxidoreductase (RTCLNOR)
   1,2-Dehydroreticulinium + Nicotinamide adenine dinucleotide phosphate - reduced ⇌ Nicotinamide adenine dinucleotide phosphate + (R)-Reticuline  (cytosol)
   Genes: WP_003407503.1 or WP_003412379.1 or WP_003412712.1 or FF104_RS04640 or WP_003406115.1

Carbon fixation in photosynthetic organisms
1. Sedoheptulose 1,7-bisphosphate 1-phosphohydrolase (S17BPH)
   Water + Sedoheptulose 1,7-bisphosphate → hydrogenphosphate + Sedoheptulose 7-phosphate  (cytosol)
   Genes: CBY_RS01940 or WP_003406790.1 or WP_002579848.1 or CBY_RS01950 or WP_035789440.1 or WP_003409594.1

ROS detoxification
1. Superoxide Dismutase (SPODM), EC 1.15.1.1
   2 proton + 2 superoxide → Hydrogen peroxide + O2  (cytosol)
   Genes: CBY_RS16650
2. hydrogen peroxide reductase (thioredoxin) (THIORDXi), EC 1.11.1.7
   Hydrogen peroxide + Reduced thioredoxin → 2 Water + Oxidized thioredoxin  (cytosol)
   Genes: WP_003414232.1 or CBY_RS14510 or CBY_RS15955 or CBY_RS00335